Citrate cycle (TCA cycle) in Pseudomonas aeruginosa UCBPP-PA14
Subsystem of Pseudomonas aeruginosa UCBPP-PA14 (sidrho/Capstone-modeling), a genome-scale metabolic model of Pseudomonas aeruginosa UCBPP-PA14. It holds 15 reactions and 26 genes.

reaction | equation | compartment | EC | gene rule | PMID
succinate dehydrogenase | FADH2 + Ubiquinone-9 -> Ubiquinol-9 + FAD | cytosol | - | sdhA and sdhB and sdhC and sdhD | -
Pyruvate dehydrogenase | NAD + CoA + Pyruvate -> NADH + CO2 + Acetyl-CoA | cytosol | 1.2.4.1, 1.8.1.4, 2.3.1.12 | aceA and aceF and lpd3 and PA14_19900 and pdhB | -
Acetoin dehydrogenase | NAD + CoA + ACTN <-> NADH + Acetyl-CoA + H+ + Acetaldehyde | cytosol | 2.3.1.190 | acoA and acoB and acoC | -
Pyruvate dehydrogenase (dihydrolipoamide dehydrogenase) reversible | NAD + Dihydrolipoamide <-> NADH + H+ + Lipoamide | cytosol | 1.8.1.4 | lpdG | -
Fumarase | L-Malate <-> H2O + Fumarate | cytosol | 4.2.1.2 | fumC2 or fumC1 or fumA | -
fumarate reductase | Fumarate + Menaquinol 8 -> Succinate + Menaquinone 8 | cytosol | 1.3.99.1 | sdhC and sdhD and sdhA and sdhB | - Closed in the default model.
Aconitase (half-reaction A, Citrate hydro-lyase) | Citrate <-> H2O + cis-Aconitate | cytosol | 4.2.1.3 | acnB or acnA or PA14_53970 | -
Aconitase (half-reaction B, Isocitrate hydro-lyase) | Isocitrate <-> H2O + cis-Aconitate | cytosol | 4.2.1.3 | acnB or acnA or PA14_53970 | -
Aconitase | Citrate <-> Isocitrate | cytosol | 4.2.1.3 | acnB or acnA | -
Isocitrate:NADP+ oxidoreductase (decarboxylating) | NADP + Isocitrate <-> NADPH + H+ + Oxalosuccinate | cytosol | 1.1.1.42 | idh or icd | -
Oxalosuccinate:NADP+ oxidoreductase (decarboxylating) | H+ + Oxalosuccinate <-> CO2 + 2-Oxoglutarate | cytosol | 1.1.1.42 | idh or icd | -
2-Oxogluterate dehydrogenase | NAD + CoA + 2-Oxoglutarate -> NADH + CO2 + Succinyl-CoA | cytosol | 1.2.4.2, 1.8.1.4, 2.3.1.61 | lpd3 and sucA and sucB | -
Malate dehydrogenase (ubiquinone 8 as acceptor) | L-Malate + Ubiquinone-8 -> Oxaloacetate + Ubiquinol-8 | cytosol | 1.1.5.4, 1.1.99.16 | mqoA or mqoB | -
Malate dehydrogenase (ubiquinone-9 as acceptor) | L-Malate + Ubiquinone-9 -> Ubiquinol-9 + Oxaloacetate | cytosol | 1.1.5.4 | mqoA or mqoB | -
Pyruvate carboxylase | ATP + Pyruvate + H2CO3 -> ADP + Phosphate + Oxaloacetate + H+ | cytosol | 6.4.1.1 | pyc | -